A KEGG organism pathway
Organism: Aquimarina sp. AD1 (Prokaryotes > Bacteria > Bacteroidota > Aquimarina)
The steps and any description are KEGG's general ones. This genome's genes are matched to them by orthology.

## Genes
- mfd (D1815_18290): transcription-repair coupling factor [K03723; EC 5.6.2.4]
- uvrA (D1815_03710): excinuclease ABC subunit UvrA [K03701]
- uvrA (D1815_04225): excinuclease ABC subunit UvrA [K03701]
- uvrB (D1815_23265): excinuclease ABC subunit UvrB [K03702]
- uvrC (D1815_15490): excinuclease ABC subunit UvrC [K03703]
- D1815_02625: ATP-dependent DNA helicase [K03657; EC 5.6.2.4]
- D1815_19310: DNA polymerase I [K02335; EC 2.7.7.7]
- ligA (D1815_03095): NAD-dependent DNA ligase LigA [K01972; EC 6.5.1.2]

Name of this pathway: Nucleotide excision repair - Aquimarina sp. AD1
KEGG pathway aqa03420
Class: Genetic Information Processing > Replication and repair
